One subsystem of AGORA2 Escherichia coli KTE200, a genome-scale metabolic model of Escherichia coli KTE200, version 2.01: 1153 reactions (part 3 of 6).

reaction | equation | compartment | EC | gene rule | PMID
cerivastatin-M23-glucuronide diffusion extracellular to periplasm | cerivastatin-M23-glucuronide [extracellular space] <=> cerivastatin-M23-glucuronide [periplasm] | several | - | - | -
Glucuronate transport in via proton symport cerivastatin-M23-glucuronide, periplasmatic | cerivastatin-M23-glucuronide [periplasm] + proton [periplasm] => cerivastatin-M23-glucuronide [cytosol] + proton [cytosol] | several | - | - | -
Cyanate diffusion extracellular to periplasm | Cyanate [extracellular space] <=> Cyanate [periplasm] | several | - | - | -
Cyanate transport via proton symport, periplasmatic | Cyanate [periplasm] + proton [periplasm] => Cyanate [cytosol] + proton [cytosol] | several | - | - | -
Cytidine diffusion extracellular to periplasm | Cytidine [extracellular space] <=> Cytidine [periplasm] | several | - | - | -
cytidine transport in via proton symport, periplasmatic | Cytidine [periplasm] + proton [periplasm] => Cytidine [cytosol] + proton [cytosol] | several | - | - | -
Cytidine Transport in via Sodium Symport, periplasmatic | Cytidine [periplasm] + Sodium [periplasm] => Cytidine [cytosol] + Sodium [cytosol] | several | - | - | -
Clonazepam diffusion extracellular to periplasm | Clonazepam [extracellular space] <=> Clonazepam [periplasm] | several | - | - | -
Deaminated Amiodarone Glucuronide (M14) diffusion extracellular to periplasm | Deaminated Amiodarone Glucuronide (M14) [extracellular space] <=> Deaminated Amiodarone Glucuronide (M14) [periplasm] | several | - | - | -
Glucuronate transport in via proton symport Deaminated Amiodarone Glucuronide (M14), periplasmatic | Deaminated Amiodarone Glucuronide (M14) [periplasm] + proton [periplasm] => Deaminated Amiodarone Glucuronide (M14) [cytosol] + proton [cytosol] | several | - | - | -
beta-glucuronidase reaction product export Deaminated Amiodarone (M5), periplasmatic | Deaminated Amiodarone (M5) [cytosol] => Deaminated Amiodarone (M5) [periplasm] | several | - | - | -
Deaminated Amiodarone (M5) diffusion extracellular to periplasm | Deaminated Amiodarone (M5) [extracellular space] <=> Deaminated Amiodarone (M5) [periplasm] | several | - | - | -
2-deoxyadenosine diffusion extracellular to periplasm | 2-deoxyadenosine [extracellular space] <=> 2-deoxyadenosine [periplasm] | several | - | - | -
deoxyadenosine transport in via proton symport reversible, periplasmatic | 2-deoxyadenosine [periplasm] + proton [periplasm] <=> 2-deoxyadenosine [cytosol] + proton [cytosol] | several | - | - | -
Diclofenac Acyl Glucuronide diffusion extracellular to periplasm | Diclofenac Acyl Glucuronide [extracellular space] <=> Diclofenac Acyl Glucuronide [periplasm] | several | - | - | -
Glucuronate transport in via proton symport Diclofenac Acyl Glucuronide, periplasmatic | Diclofenac Acyl Glucuronide [periplasm] + proton [periplasm] => Diclofenac Acyl Glucuronide [cytosol] + proton [cytosol] | several | - | - | -
beta-glucuronidase reaction product export Diclofenac, periplasmatic | Diclofenac [cytosol] => Diclofenac [periplasm] | several | - | - | -
Diclofenac diffusion extracellular to periplasm | Diclofenac [extracellular space] <=> Diclofenac [periplasm] | several | - | - | -
deoxycholic acid diffusion extracellular to periplasm | deoxycholic acid [extracellular space] <=> deoxycholic acid [periplasm] | several | - | - | -
Deoxycytidine diffusion extracellular to periplasm | Deoxycytidine [extracellular space] <=> Deoxycytidine [periplasm] | several | - | - | -
deoxycytidine transport in via proton symport reversible, periplasmatic | Deoxycytidine [periplasm] + proton [periplasm] <=> Deoxycytidine [cytosol] + proton [cytosol] | several | - | - | -
Di-N-Desethylamiodarone Glucuronide Conjugate (DDEA_Glc)  diffusion extracellular to periplasm | Di-N-Desethylamiodarone Glucuronide Conjugate (DDEA_Glc) [extracellular space] <=> Di-N-Desethylamiodarone Glucuronide Conjugate (DDEA_Glc) [periplasm] | several | - | - | -
Glucuronate transport in via proton symport Di-N-Desethylamiodarone Glucuronide Conjugate (DDEA_Glc), periplasmatic | Di-N-Desethylamiodarone Glucuronide Conjugate (DDEA_Glc) [periplasm] + proton [periplasm] => Di-N-Desethylamiodarone Glucuronide Conjugate (DDEA_Glc) [cytosol] + proton [cytosol] | several | - | - | -
beta-glucuronidase reaction product export Di-N-Desethylamiodarone (DDEA), periplasmatic | Di-N-Desethylamiodarone (DDEA) [cytosol] => Di-N-Desethylamiodarone (DDEA) [periplasm] | several | - | - | -
Di-N-Desethylamiodarone (DDEA)  diffusion extracellular to periplasm | Di-N-Desethylamiodarone (DDEA) [extracellular space] <=> Di-N-Desethylamiodarone (DDEA) [periplasm] | several | - | - | -
Desmethylastemozole Glucuronide diffusion extracellular to periplasm | Desmethylastemozole Glucuronide [extracellular space] <=> Desmethylastemozole Glucuronide [periplasm] | several | - | - | -
Glucuronate transport in via proton symport Desmethylastemozole Glucuronide, periplasmatic | Desmethylastemozole Glucuronide [periplasm] + proton [periplasm] => Desmethylastemozole Glucuronide [cytosol] + proton [cytosol] | several | - | - | -
beta-glucuronidase reaction product export Desmethylastemizole, periplasmatic | Desmethylastemizole [cytosol] => Desmethylastemizole [periplasm] | several | - | - | -
Desmethylastemizole diffusion extracellular to periplasm | Desmethylastemizole [extracellular space] <=> Desmethylastemizole [periplasm] | several | - | - | -
Gemcitabine diffusion extracellular to periplasm | Gemcitabine [extracellular space] <=> Gemcitabine [periplasm] | several | - | - | -
Cytidine Deaminase (Gemcitabine), periplasmatic | Gemcitabine + Water + proton => 2,2-Difluorodeoxyuridine + Ammonium | periplasm | - | - | -
2,2-Difluorodeoxyuridine diffusion extracellular to periplasm | 2,2-Difluorodeoxyuridine [extracellular space] <=> 2,2-Difluorodeoxyuridine [periplasm] | several | - | - | -
glycochenodeoxycholate diffusion extracellular to periplasm | glycochenodeoxycholate [extracellular space] <=> glycochenodeoxycholate [periplasm] | several | - | - | -
Deoxyguanosine diffusion extracellular to periplasm | Deoxyguanosine [extracellular space] <=> Deoxyguanosine [periplasm] | several | - | - | -
deoxyguanosine transport in via proton symport, periplasmatic | Deoxyguanosine [periplasm] + proton [periplasm] => Deoxyguanosine [cytosol] + proton [cytosol] | several | - | - | -
5,6-Dihydro-5-fluorouracil diffusion extracellular to periplasm | 5,6-Dihydro-5-fluorouracil [extracellular space] <=> 5,6-Dihydro-5-fluorouracil [periplasm] | several | - | - | -
5,6-Dihydro 5-Fluoro Uracil Transport via Faciliated Diffusion, periplasmatic | 5,6-Dihydro-5-fluorouracil [periplasm] <=> 5,6-Dihydro-5-fluorouracil [cytosol] | several | - | - | -
2,3-dihydroxicinnamic acid diffusion extracellular to periplasm | 2,3-dihydroxicinnamic acid [extracellular space] <=> 2,3-dihydroxicinnamic acid [periplasm] | several | - | - | -
2,3-dihydroxicinnamic acid transport in via proton symport reversible, periplasmatic | 2,3-dihydroxicinnamic acid [periplasm] + proton [periplasm] <=> 2,3-dihydroxicinnamic acid [cytosol] + proton [cytosol] | several | - | - | -
3-(2,3-Dihydroxyphenyl)propanoate diffusion extracellular to periplasm | 3-(2,3-Dihydroxyphenyl)propanoate [extracellular space] <=> 3-(2,3-Dihydroxyphenyl)propanoate [periplasm] | several | - | - | -
3-(2,3-Dihydroxyphenyl)propanoate transport in via proton symport reversible, periplasmatic | 3-(2,3-Dihydroxyphenyl)propanoate [periplasm] + proton [periplasm] <=> 3-(2,3-Dihydroxyphenyl)propanoate [cytosol] + proton [cytosol] | several | - | - | -
Digoxin 16-Glucuronide diffusion extracellular to periplasm | Digoxin 16-Glucuronide [extracellular space] <=> Digoxin 16-Glucuronide [periplasm] | several | - | - | -
Glucuronate transport in via proton symport Digoxin 16-Glucuronide, periplasmatic | Digoxin 16-Glucuronide [periplasm] + proton [periplasm] => Digoxin 16-Glucuronide [cytosol] + proton [cytosol] | several | - | - | -
beta-glucuronidase reaction product export Digoxin, periplasmatic | Digoxin [cytosol] => Digoxin [periplasm] | several | - | - | -
Digoxin diffusion extracellular to periplasm | Digoxin [extracellular space] <=> Digoxin [periplasm] | several | - | - | -
Deoxyinosine diffusion extracellular to periplasm | Deoxyinosine [extracellular space] <=> Deoxyinosine [periplasm] | several | - | - | -
deoxyinosine transport in via proton symport, periplasmatic | Deoxyinosine [periplasm] + proton [periplasm] => Deoxyinosine [cytosol] + proton [cytosol] | several | - | - | -
Deleobuvir Glucuronide diffusion extracellular to periplasm | Deleobuvir Glucuronide [extracellular space] <=> Deleobuvir Glucuronide [periplasm] | several | - | - | -
Glucuronate transport in via proton symport Deleobuvir Glucuronide, periplasmatic | Deleobuvir Glucuronide [periplasm] + proton [periplasm] => Deleobuvir Glucuronide [cytosol] + proton [cytosol] | several | - | - | -
beta-glucuronidase reaction product export Deleobuvir, periplasmatic | Deleobuvir [cytosol] => Deleobuvir [periplasm] | several | - | - | -
Deleobuvir diffusion extracellular to periplasm | Deleobuvir [extracellular space] <=> Deleobuvir [periplasm] | several | - | - | -
Dimethylamine diffusion extracellular to periplasm | Dimethylamine [extracellular space] <=> Dimethylamine [periplasm] | several | - | - | -
Dimethylamine transport via proton symport, reversible, periplasmatic | Dimethylamine [periplasm] + proton [periplasm] <=> Dimethylamine [cytosol] + proton [cytosol] | several | - | - | -
Dimethyl sulfoxide diffusion extracellular to periplasm | Dimethyl sulfoxide [extracellular space] <=> Dimethyl sulfoxide [periplasm] | several | - | - | -
Dimethyl sulfide diffusion extracellular to periplasm | Dimethyl sulfide [extracellular space] <=> Dimethyl sulfide [periplasm] | several | - | - | -
beta-glucuronidase reaction product export 5-O-Desmethyl Donepezil, periplasmatic | 5-O-Desmethyl Donepezil [cytosol] => 5-O-Desmethyl Donepezil [periplasm] | several | - | - | -
5-O-Desmethyl Donepezil diffusion extracellular to periplasm | 5-O-Desmethyl Donepezil [extracellular space] <=> 5-O-Desmethyl Donepezil [periplasm] | several | - | - | -
beta-glucuronidase reaction product export 6-O-Desmethyldonepezil, periplasmatic | 6-O-Desmethyldonepezil [cytosol] => 6-O-Desmethyldonepezil [periplasm] | several | - | - | -
6-O-Desmethyldonepezil diffusion extracellular to periplasm | 6-O-Desmethyldonepezil [extracellular space] <=> 6-O-Desmethyldonepezil [periplasm] | several | - | - | -
Donepezil Metabolite M11 diffusion extracellular to periplasm | Donepezil Metabolite M11 [extracellular space] <=> Donepezil Metabolite M11 [periplasm] | several | - | - | -
Glucuronate transport in via proton symport Donepezil Metabolite M11, periplasmatic | Donepezil Metabolite M11 [periplasm] + proton [periplasm] => Donepezil Metabolite M11 [cytosol] + proton [cytosol] | several | - | - | -
Donepezil Metabolite M12 diffusion extracellular to periplasm | Donepezil Metabolite M12 [extracellular space] <=> Donepezil Metabolite M12 [periplasm] | several | - | - | -
Glucuronate transport in via proton symport Donepezil Metabolite M12, periplasmatic | Donepezil Metabolite M12 [periplasm] + proton [periplasm] => Donepezil Metabolite M12 [cytosol] + proton [cytosol] | several | - | - | -
Donepezil Metabolite M13 diffusion extracellular to periplasm | Donepezil Metabolite M13 [extracellular space] <=> Donepezil Metabolite M13 [periplasm] | several | - | - | -
Glucuronate transport in via proton symport Donepezil Metabolite M13, periplasmatic | Donepezil Metabolite M13 [periplasm] + proton [periplasm] => Donepezil Metabolite M13 [cytosol] + proton [cytosol] | several | - | - | -
Donepezil Metabolite M14 diffusion extracellular to periplasm | Donepezil Metabolite M14 [extracellular space] <=> Donepezil Metabolite M14 [periplasm] | several | - | - | -
Glucuronate transport in via proton symport Donepezil Metabolite M14, periplasmatic | Donepezil Metabolite M14 [periplasm] + proton [periplasm] => Donepezil Metabolite M14 [cytosol] + proton [cytosol] | several | - | - | -
beta-glucuronidase reaction product export Donepezil Metabolite M9, periplasmatic | Donepezil Metabolite M9 [cytosol] => Donepezil Metabolite M9 [periplasm] | several | - | - | -
Donepezil Metabolite M9 diffusion extracellular to periplasm | Donepezil Metabolite M9 [extracellular space] <=> Donepezil Metabolite M9 [periplasm] | several | - | - | -
Etravarine Dihydroxylated Glucuronide diffusion extracellular to periplasm | Etravarine Dihydroxylated Glucuronide [extracellular space] <=> Etravarine Dihydroxylated Glucuronide [periplasm] | several | - | - | -
Glucuronate transport in via proton symport Etravarine Dihydroxylated Glucuronide, periplasmatic | Etravarine Dihydroxylated Glucuronide [periplasm] + proton [periplasm] => Etravarine Dihydroxylated Glucuronide [cytosol] + proton [cytosol] | several | - | - | -
beta-glucuronidase reaction product export Etravarine Dihydroxylated (M4  M5  M6), periplasmatic | Etravarine Dihydroxylated (M4, M5, M6) [cytosol] => Etravarine Dihydroxylated (M4, M5, M6) [periplasm] | several | - | - | -
Etravarine Dihydroxylated (M4, M5, M6) diffusion extracellular to periplasm | Etravarine Dihydroxylated (M4, M5, M6) [extracellular space] <=> Etravarine Dihydroxylated (M4, M5, M6) [periplasm] | several | - | - | -
Dihydroxyvoriconazole Glucuronide diffusion extracellular to periplasm | Dihydroxyvoriconazole Glucuronide [extracellular space] <=> Dihydroxyvoriconazole Glucuronide [periplasm] | several | - | - | -
Glucuronate transport in via proton symport Dihydroxyvoriconazole Glucuronide, periplasmatic | Dihydroxyvoriconazole Glucuronide [periplasm] + proton [periplasm] => Dihydroxyvoriconazole Glucuronide [cytosol] + proton [cytosol] | several | - | - | -
beta-glucuronidase reaction product export Dihydroxyvoriconazole, periplasmatic | Dihydroxyvoriconazole [cytosol] => Dihydroxyvoriconazole [periplasm] | several | - | - | -
Dihydroxyvoriconazole diffusion extracellular to periplasm | Dihydroxyvoriconazole [extracellular space] <=> Dihydroxyvoriconazole [periplasm] | several | - | - | -
2-deoxy-D-ribose diffusion extracellular to periplasm | 2-deoxy-D-ribose [extracellular space] <=> 2-deoxy-D-ribose [periplasm] | several | - | - | -
Deoxyribose transport via ABC system, periplasmatic | ATP [cytosol] + 2-deoxy-D-ribose [periplasm] + Water [cytosol] => ADP [cytosol] + 2-deoxy-D-ribose [cytosol] + proton [cytosol] + hydrogenphosphate [cytosol] | several | - | - | -
Deoxyuridine diffusion extracellular to periplasm | Deoxyuridine [extracellular space] <=> Deoxyuridine [periplasm] | several | - | - | -
deoxyuridine transport in via proton symport, periplasmatic | Deoxyuridine [periplasm] + proton [periplasm] => Deoxyuridine [cytosol] + proton [cytosol] | several | - | - | -
Dextrorphan O-Glucuronide diffusion extracellular to periplasm | Dextrorphan O-Glucuronide [extracellular space] <=> Dextrorphan O-Glucuronide [periplasm] | several | - | - | -
Glucuronate transport in via proton symport Dextrorphan O-Glucuronide, periplasmatic | Dextrorphan O-Glucuronide [periplasm] + proton [periplasm] => Dextrorphan O-Glucuronide [cytosol] + proton [cytosol] | several | - | - | -
beta-glucuronidase reaction product export Dextrorphan, periplasmatic | Dextrorphan [cytosol] => Dextrorphan [periplasm] | several | - | - | -
Dextrorphan diffusion extracellular to periplasm | Dextrorphan [extracellular space] <=> Dextrorphan [periplasm] | several | - | - | -
Efavirenz Glucuronide diffusion extracellular to periplasm | Efavirenz Glucuronide [extracellular space] <=> Efavirenz Glucuronide [periplasm] | several | - | - | -
Glucuronate transport in via proton symport Efavirenz Glucuronide, periplasmatic | Efavirenz Glucuronide [periplasm] + proton [periplasm] => Efavirenz Glucuronide [cytosol] + proton [cytosol] | several | - | - | -
beta-glucuronidase reaction product export Efavirenz, periplasmatic | Efavirenz [cytosol] => Efavirenz [periplasm] | several | - | - | -
Efavirenz diffusion extracellular to periplasm | Efavirenz [extracellular space] <=> Efavirenz [periplasm] | several | - | - | -
Eltrombopag Glucuronide (M2) diffusion extracellular to periplasm | Eltrombopag Glucuronide (M2) [extracellular space] <=> Eltrombopag Glucuronide (M2) [periplasm] | several | - | - | -
Glucuronate transport in via proton symport Eltrombopag Glucuronide (M2), periplasmatic | Eltrombopag Glucuronide (M2) [periplasm] + proton [periplasm] => Eltrombopag Glucuronide (M2) [cytosol] + proton [cytosol] | several | - | - | -
Eltrombopag M3 (Glucuronide Conjugate) diffusion extracellular to periplasm | Eltrombopag M3 (Glucuronide Conjugate) [extracellular space] <=> Eltrombopag M3 (Glucuronide Conjugate) [periplasm] | several | - | - | -
Glucuronate transport in via proton symport Eltrombopag M3 (Glucuronide Conjugate), periplasmatic | Eltrombopag M3 (Glucuronide Conjugate) [periplasm] + proton [periplasm] => Eltrombopag M3 (Glucuronide Conjugate) [cytosol] + proton [cytosol] | several | - | - | -
Eltrombopag M4 (Glucuronide Conjugate) diffusion extracellular to periplasm | Eltrombopag M4 (Glucuronide Conjugate) [extracellular space] <=> Eltrombopag M4 (Glucuronide Conjugate) [periplasm] | several | - | - | -
Glucuronate transport in via proton symport Eltrombopag M4 (Glucuronide Conjugate), periplasmatic | Eltrombopag M4 (Glucuronide Conjugate) [periplasm] + proton [periplasm] => Eltrombopag M4 (Glucuronide Conjugate) [cytosol] + proton [cytosol] | several | - | - | -
beta-glucuronidase reaction product export Eltrombopag, periplasmatic | Eltrombopag [cytosol] => Eltrombopag [periplasm] | several | - | - | -
Eltrombopag diffusion extracellular to periplasm | Eltrombopag [extracellular space] <=> Eltrombopag [periplasm] | several | - | - | -
17beta-estradiol 3-glucosiduronic acid diffusion extracellular to periplasm | 17beta-estradiol 3-glucosiduronic acid [extracellular space] <=> 17beta-estradiol 3-glucosiduronic acid [periplasm] | several | - | - | -
Glucuronate transport in via proton symport estradiol-17-glucuronide, periplasmatic | 17beta-estradiol 3-glucosiduronic acid [periplasm] + proton [periplasm] => 17beta-estradiol 3-glucosiduronic acid [cytosol] + proton [cytosol] | several | - | - | -
beta-glucuronidase reaction product export estradiol, periplasmatic | Estradiol c [cytosol] => Estradiol c [periplasm] | several | - | - | -
estradiol diffusion extracellular to periplasm | Estradiol c [extracellular space] <=> Estradiol c [periplasm] | several | - | - | -
16-Glucuronide-estriol diffusion extracellular to periplasm | 16-Glucuronide-estriol [extracellular space] <=> 16-Glucuronide-estriol [periplasm] | several | - | - | -
Glucuronate transport in via proton symport estriol-16-glucuronide, periplasmatic | 16-Glucuronide-estriol [periplasm] + proton [periplasm] => 16-Glucuronide-estriol [cytosol] + proton [cytosol] | several | - | - | -
beta-glucuronidase reaction product export estriol, periplasmatic | Estriol c [cytosol] => Estriol c [periplasm] | several | - | - | -
estriol diffusion extracellular to periplasm | Estriol c [extracellular space] <=> Estriol c [periplasm] | several | - | - | -
estrone 3-glucosiduronic acid diffusion extracellular to periplasm | estrone 3-glucosiduronic acid [extracellular space] <=> estrone 3-glucosiduronic acid [periplasm] | several | - | - | -
Glucuronate transport in via proton symport Estrone-3-glucuronide, periplasmatic | estrone 3-glucosiduronic acid [periplasm] + proton [periplasm] => estrone 3-glucosiduronic acid [cytosol] + proton [cytosol] | several | - | - | -
estrone diffusion extracellular to periplasm | Estrone cytosol [extracellular space] <=> Estrone cytosol [periplasm] | several | - | - | -
beta-glucuronidase reaction product export estrone, periplasmatic | Estrone cytosol [cytosol] => Estrone cytosol [periplasm] | several | - | - | -
etha[c] diffusion extracellular to periplasm | Ethanolamine [extracellular space] <=> Ethanolamine [periplasm] | several | - | - | -
Ethanolamine transport in via proton symport, periplasmatic | Ethanolamine [periplasm] + proton [periplasm] => Ethanolamine [cytosol] + proton [cytosol] | several | - | - | -
ethanesulfonate diffusion extracellular to periplasm | ethanesulfonate [extracellular space] <=> ethanesulfonate [periplasm] | several | - | - | -
ethanesulfonate transport via ABC system, periplasmatic | ATP [cytosol] + ethanesulfonate [periplasm] + Water [cytosol] => ADP [cytosol] + ethanesulfonate [cytosol] + proton [cytosol] + hydrogenphosphate [cytosol] | several | - | - | -
ethanol diffusion extracellular to periplasm | Ethanol [extracellular space] <=> Ethanol [periplasm] | several | - | - | -
ethanol reversible transport via proton symport, periplasmatic | Ethanol [periplasm] + proton [periplasm] <=> Ethanol [cytosol] + proton [cytosol] | several | - | - | -
Ezetimibe Glucuronide diffusion extracellular to periplasm | Ezetimibe Glucuronide [extracellular space] <=> Ezetimibe Glucuronide [periplasm] | several | - | - | -
Glucuronate transport in via proton symport Ezetimibe Glucuronide, periplasmatic | Ezetimibe Glucuronide [periplasm] + proton [periplasm] => Ezetimibe Glucuronide [cytosol] + proton [cytosol] | several | - | - | -
beta-glucuronidase reaction product export Ezetimibe, periplasmatic | Ezetimibe [cytosol] => Ezetimibe [periplasm] | several | - | - | -
Ezetimibe diffusion extracellular to periplasm | Ezetimibe [extracellular space] <=> Ezetimibe [periplasm] | several | - | - | -
formaldehyde diffusion extracellular to periplasm | formaldehyde [extracellular space] <=> formaldehyde [periplasm] | several | - | - | -
Free Diffusion, periplasmatic | formaldehyde [periplasm] <=> formaldehyde [cytosol] | several | - | - | -
5-Fluorocytosine diffusion extracellular to periplasm | 5-Fluorocytosine [extracellular space] <=> 5-Fluorocytosine [periplasm] | several | - | - | -
5-fluorocytosine transport via Faciliated Diffusion, periplasmatic | 5-Fluorocytosine [periplasm] <=> 5-Fluorocytosine [cytosol] | several | - | - | -
Fe2+ diffusion extracellular to periplasm | Fe2+ [extracellular space] <=> Fe2+ [periplasm] | several | - | - | -
iron (II) transport via ABC system, periplasmatic | ATP [cytosol] + Fe2+ [periplasm] + Water [cytosol] => ADP [cytosol] + Fe2+ [cytosol] + proton [cytosol] + hydrogenphosphate [cytosol] | several | - | - | -
Fe3+ diffusion extracellular to periplasm | Fe3+ [extracellular space] <=> Fe3+ [periplasm] | several | - | - | -
iron (III) transport via ABC system, periplasmatic | ATP [cytosol] + Fe3+ [periplasm] + Water [cytosol] => ADP [cytosol] + Fe3+ [cytosol] + proton [cytosol] + hydrogenphosphate [cytosol] | several | 3.6.3.30 | - | -
iron III transport, periplasmatic | Fe3+ [periplasm] => Fe3+ [cytosol] | several | - | - | -
Ferrichrome diffusion extracellular to periplasm | Ferrichrome [extracellular space] <=> Ferrichrome [periplasm] | several | - | - | -
Ferrichrome transport via ABC module, periplasmatic | ATP [cytosol] + Ferrichrome [periplasm] + Water [cytosol] => ADP [cytosol] + Ferrichrome [cytosol] + proton [cytosol] + hydrogenphosphate [cytosol] | several | 3.6.3.34 | - | -
Folate secretion, periplasmatic | Folate [cytosol] => Folate [periplasm] | several | - | - | -
Folate diffusion extracellular to periplasm | Folate [extracellular space] <=> Folate [periplasm] | several | - | - | -
Formate diffusion extracellular to periplasm | Formate [extracellular space] <=> Formate [periplasm] | several | - | - | -
formate transport in via proton symport, periplasmatic | Formate [periplasm] + proton [periplasm] <=> Formate [cytosol] + proton [cytosol] | several | - | - | -
D-Fructuronate diffusion extracellular to periplasm | D-Fructuronate [extracellular space] <=> D-Fructuronate [periplasm] | several | - | - | -
D-fructuronate transport via proton symport, reversible, periplasmatic | D-Fructuronate [periplasm] + proton [periplasm] <=> D-Fructuronate [cytosol] + proton [cytosol] | several | - | - | -
D-Fructose diffusion extracellular to periplasm | D-Fructose [extracellular space] <=> D-Fructose [periplasm] | several | - | - | -
D-fructose transport via PEP:Pyr PTS, periplasmatic | D-Fructose [periplasm] + Phosphoenolpyruvate [cytosol] => D-Fructose 1-phosphate [cytosol] + Pyruvate [cytosol] | several | - | - | -
L-Fucose 1-phosphate diffusion extracellular to periplasm | L-Fucose 1-phosphate [extracellular space] <=> L-Fucose 1-phosphate [periplasm] | several | - | - | -
Fucose 1-phosphate transport via phosphate antiport, periplasmatic | L-Fucose 1-phosphate [periplasm] + 2 hydrogenphosphate [cytosol] <=> L-Fucose 1-phosphate [cytosol] + 2 hydrogenphosphate [periplasm] | several | - | - | -
Fumarate diffusion extracellular to periplasm | Fumarate [extracellular space] <=> Fumarate [periplasm] | several | - | - | -
Fumarate transport via proton symport (2 H), periplasmatic | Fumarate [periplasm] + 2 proton [periplasm] => Fumarate [cytosol] + 2 proton [cytosol] | several | - | - | -
Fumarate transport via diffusion, periplasmatic | Fumarate [cytosol] <=> Fumarate [periplasm] | several | - | - | -
fumarate irreversible transport via symport, periplasmatic | Fumarate [periplasm] + proton [periplasm] => Fumarate [cytosol] + proton [cytosol] | several | - | - | -
fluvstatin-glucuronide diffusion extracellular to periplasm | fluvstatin-glucuronide [extracellular space] <=> fluvstatin-glucuronide [periplasm] | several | - | - | -
Glucuronate transport in via proton symport fluvstatin-glucuronide, periplasmatic | fluvstatin-glucuronide [periplasm] + proton [periplasm] => fluvstatin-glucuronide [cytosol] + proton [cytosol] | several | - | - | -
des-isopropyl-dihydro-fluvastatin-tetranor-glucuronide diffusion extracellular to periplasm | des-isopropyl-dihydro-fluvastatin-tetranor-glucuronide [extracellular space] <=> des-isopropyl-dihydro-fluvastatin-tetranor-glucuronide [periplasm] | several | - | - | -
Glucuronate transport in via proton symport des-isopropyl-dihydro-fluvastatin-tetranor-glucuronide, periplasmatic | des-isopropyl-dihydro-fluvastatin-tetranor-glucuronide [periplasm] + proton [periplasm] => des-isopropyl-dihydro-fluvastatin-tetranor-glucuronide [cytosol] + proton [cytosol] | several | - | - | -
beta-glucuronidase reaction product export des-isopropyl-dihydro-fluvastatin-tetranor, periplasmatic | des-isopropyl-dihydro-fluvastatin-tetranor [cytosol] => des-isopropyl-dihydro-fluvastatin-tetranor [periplasm] | several | - | - | -
des-isopropyl-dihydro-fluvastatin-tetranor diffusion extracellular to periplasm | des-isopropyl-dihydro-fluvastatin-tetranor [extracellular space] <=> des-isopropyl-dihydro-fluvastatin-tetranor [periplasm] | several | - | - | -
beta-glucuronidase reaction product export fluvastatin, periplasmatic | fluvastatin [cytosol] => fluvastatin [periplasm] | several | - | - | -
fluvastatin diffusion extracellular to periplasm | fluvastatin [extracellular space] <=> fluvastatin [periplasm] | several | - | - | -
D-Glucose 6-phosphate diffusion extracellular to periplasm | D-Glucose 6-phosphate [extracellular space] <=> D-Glucose 6-phosphate [periplasm] | several | - | - | -
Glucose-6-phosphate transport via phosphate antiport, periplasmatic | D-Glucose 6-phosphate [periplasm] + 2 hydrogenphosphate [cytosol] => D-Glucose 6-phosphate [cytosol] + 2 hydrogenphosphate [periplasm] | several | - | - | -
D-Galactonate diffusion extracellular to periplasm | D-Galactonate [extracellular space] <=> D-Galactonate [periplasm] | several | - | - | -
D-galactonate transport via proton symport, reversible, periplasmatic | D-Galactonate [periplasm] + proton [periplasm] <=> D-Galactonate [cytosol] + proton [cytosol] | several | - | - | -
D-Galactarate diffusion extracellular to periplasm | D-Galactarate [extracellular space] <=> D-Galactarate [periplasm] | several | - | - | -
galactarate transport in via proton symport, periplasmatic | D-Galactarate [periplasm] + proton [periplasm] <=> D-Galactarate [cytosol] + proton [cytosol] | several | - | - | -
galactitol diffusion extracellular to periplasm | galactitol [extracellular space] <=> galactitol [periplasm] | several | - | - | -
Galactitol transport via PEP:Pyr PTS, periplasmatic | galactitol [periplasm] + Phosphoenolpyruvate [cytosol] => Galactitol 1-phosphate [cytosol] + Pyruvate [cytosol] | several | - | - | -
galacturonate transport in via proton symport, periplasmatic | D-Galacturonate [cytosol] + proton [cytosol] <=> D-Galacturonate [periplasm] + proton [periplasm] | several | - | - | -
D-Galacturonate diffusion extracellular to periplasm | D-Galacturonate [extracellular space] <=> D-Galacturonate [periplasm] | several | - | - | -
D-Galactose diffusion extracellular to periplasm | D-Galactose [extracellular space] <=> D-Galactose [periplasm] | several | - | - | -
D-galactose transport via ABC system, periplasmatic | ATP [cytosol] + D-Galactose [periplasm] + Water [cytosol] => ADP [cytosol] + D-Galactose [cytosol] + proton [cytosol] + hydrogenphosphate [cytosol] | several | 3.6.3.17 | - | -
Galactose Transport (Uniport), periplasmatic | D-Galactose [periplasm] <=> D-Galactose [cytosol] | several | - | - | -
D-Galactose Transport via Proton Symport, periplasmatic | D-Galactose [periplasm] + 2 proton [periplasm] => D-Galactose [cytosol] + 2 proton [cytosol] | several | - | - | -
D-Glucosamine diffusion extracellular to periplasm | D-Glucosamine [extracellular space] <=> D-Glucosamine [periplasm] | several | - | - | -
D-glucosamine transport via PEP:Pyr PTS, periplasmatic | D-Glucosamine [periplasm] + Phosphoenolpyruvate [cytosol] => D-Glucosamine 6-phosphate [cytosol] + Pyruvate [cytosol] | several | - | - | -
gamma-butyrobetaine transport, periplasmatic | gamma-butyrobetaine [cytosol] => gamma-butyrobetaine [periplasm] | several | - | - | -
Glycocholate diffusion extracellular to periplasm | glycocholate [extracellular space] <=> glycocholate [periplasm] | several | - | - | -
glucuronide-conjugate of 3-methoxy-acetaminophen diffusion extracellular to periplasm | glucuronide-conjugate of 3-methoxy-acetaminophen [extracellular space] <=> glucuronide-conjugate of 3-methoxy-acetaminophen [periplasm] | several | - | - | -
Glucuronate transport in via proton symport glucuronide-conjugate of 3-methoxy-acetaminophen, periplasmatic | glucuronide-conjugate of 3-methoxy-acetaminophen [periplasm] + proton [periplasm] => glucuronide-conjugate of 3-methoxy-acetaminophen [cytosol] + proton [cytosol] | several | - | - | -
D-gluconate diffusion extracellular to periplasm | D-gluconate [extracellular space] <=> D-gluconate [periplasm] | several | - | - | -
D-gluconate transport via proton symport, reversible, periplasmatic | D-gluconate [periplasm] + proton [periplasm] <=> D-gluconate [cytosol] + proton [cytosol] | several | - | - | -
D-glucarate(2-) diffusion extracellular to periplasm | D-glucarate(2-) [extracellular space] <=> D-glucarate(2-) [periplasm] | several | - | - | -
glucarate transport in via proton symport, periplasmatic | D-glucarate(2-) [periplasm] + proton [periplasm] <=> D-glucarate(2-) [cytosol] + proton [cytosol] | several | - | - | -
D-glucuronate diffusion extracellular to periplasm | D-glucuronate [extracellular space] <=> D-glucuronate [periplasm] | several | - | - | -
glucuronate transport in via proton symport, periplasmatic | D-glucuronate [periplasm] + proton [periplasm] <=> D-glucuronate [cytosol] + proton [cytosol] | several | - | - | -
D-glucose diffusion extracellular to periplasm | D-glucose [extracellular space] <=> D-glucose [periplasm] | several | - | - | -
D-glucose transport via ABC system, periplasmatic | ATP [cytosol] + D-glucose [periplasm] + Water [cytosol] => ADP [cytosol] + D-glucose [cytosol] + proton [cytosol] + hydrogenphosphate [cytosol] | several | 3.6.3.17 | - | -
D-glucose transport via PEP:Pyr PTS, periplasmatic | D-glucose [periplasm] + Phosphoenolpyruvate [cytosol] => D-Glucose 6-phosphate [cytosol] + Pyruvate [cytosol] | several | - | - | -
L-glutamine diffusion extracellular to periplasm | L-glutamine [extracellular space] <=> L-glutamine [periplasm] | several | - | - | -
L-glutamine transport via ABC system, periplasmatic | ATP [cytosol] + L-glutamine [periplasm] + Water [cytosol] => ADP [cytosol] + L-glutamine [cytosol] + proton [cytosol] + hydrogenphosphate [cytosol] | several | 3.6.3.21 | - | -
L-glutamine reversible transport via proton symport, periplasmatic | L-glutamine [periplasm] + proton [periplasm] <=> L-glutamine [cytosol] + proton [cytosol] | several | - | - | -
Galantamine Glucuronide diffusion extracellular to periplasm | Galantamine Glucuronide [extracellular space] <=> Galantamine Glucuronide [periplasm] | several | - | - | -
Glucuronate transport in via proton symport Galantamine Glucuronide, periplasmatic | Galantamine Glucuronide [periplasm] + proton [periplasm] => Galantamine Glucuronide [cytosol] + proton [cytosol] | several | - | - | -
beta-glucuronidase reaction product export Galantamine, periplasmatic | Galantamine [cytosol] => Galantamine [periplasm] | several | - | - | -
Galantamine diffusion extracellular to periplasm | Galantamine [extracellular space] <=> Galantamine [periplasm] | several | - | - | -
L-glutamate diffusion extracellular to periplasm | L-glutamate [extracellular space] <=> L-glutamate [periplasm] | several | - | - | -
L-glutamate transport via ABC system, periplasmatic | ATP [cytosol] + L-glutamate [periplasm] + Water [cytosol] => ADP [cytosol] + L-glutamate [cytosol] + proton [cytosol] + hydrogenphosphate [cytosol] | several | 3.6.3.21 | - | -
L-glutamate transport in via proton symport, periplasmatic | L-glutamate [periplasm] + proton [periplasm] => L-glutamate [cytosol] + proton [cytosol] | several | - | - | -
Major Facilitator (Mfs) Tcdb:2.A.18.6.3, periplasmatic | L-glutamate [periplasm] + Sodium [periplasm] => L-glutamate [cytosol] + Sodium [cytosol] | several | - | - | -
Glycyl-L-asparagine diffusion extracellular to periplasm | Glycyl-L-asparagine [extracellular space] <=> Glycyl-L-asparagine [periplasm] | several | - | - | -
Glycyl-L-asparagine transport via ABC system, periplasmatic | ATP [cytosol] + Glycyl-L-asparagine [periplasm] + Water [cytosol] => ADP [cytosol] + Glycyl-L-asparagine [cytosol] + proton [cytosol] + hydrogenphosphate [cytosol] | several | - | - | -
Glycyl-L-aspartate diffusion extracellular to periplasm | Glycyl-L-aspartate [extracellular space] <=> Glycyl-L-aspartate [periplasm] | several | - | - | -
Glycyl-L-aspartate transport via ABC system, periplasmatic | ATP [cytosol] + Glycyl-L-aspartate [periplasm] + Water [cytosol] => ADP [cytosol] + Glycyl-L-aspartate [cytosol] + proton [cytosol] + hydrogenphosphate [cytosol] | several | - | - | -
glycine betaine diffusion extracellular to periplasm | glycine betaine [extracellular space] <=> glycine betaine [periplasm] | several | - | - | -

Subsystem: Transport, periplasmatic